One subsystem of Path2Models BMID000000140341, a genome-scale metabolic model of Yersinia pestis biovar Microtus str. 91001: 5 reactions and 8 genes.
The model assigns no subsystems; reactions are grouped by the KEGG pathway of their KEGG reaction, so a group may be only a fragment of its pathway. Arrows are two-way because the pipeline did not curate directions.

1. Taurine, 2-oxoglutarate:O2 oxidoreductase (sulfite-forming), EC 1.14.11.17
   CO(2) + ammonioacetaldehyde + succinate(2-) + HSO(3)(-) ⇌ 2-oxoglutarate + taurine + dioxygen  (intracellular)
   Genes: YP_0184

2. L-glutamate:NAD+ oxidoreductase (deaminating), EC 1.4.1.2, 1.4.1.3, 1.4.1.4
   H2O + NAD(+) + L-glutamate ⇌ H(+) + NADH(2-) + NH4(+) + 2-oxoglutarate  (intracellular)
   Genes: YP_3334 or YP_1183 or YP_3811 or YP_3812

3. L-Alanine:NAD+ oxidoreductase (deaminating), EC 1.4.1.1
   H2O + L-alanine zwitterion + NAD(+) ⇌ H(+) + NADH(2-) + NH4(+) + pyruvate  (intracellular)
   Genes: YP_2369

4. acetyl-CoA:phosphate acetyltransferase, EC 2.3.1.8
   CoA + acetyl phosphate(2-) ⇌ acetyl-CoA(4-) + phosphate  (intracellular)
   Genes: YP_2378

5. ATP:acetate phosphotransferase, EC 2.7.2.1, 2.7.2.15
   acetyl phosphate(2-) + ADP ⇌ acetate + ATP  (intracellular)
   Genes: YP_2377

Genes: YP_0184, YP_2378, YP_2377, YP_3334, YP_1183, YP_3811, YP_3812, YP_2369

Subsystem: Taurine and hypotaurine metabolism